EMBL GEMs Calothrix sp PCC 6303: Purine metabolism
Organism: Calothrix sp PCC 6303
3 reactions and 2 genes.
The model file names no subsystems; reactions are grouped by the subsystem or pathway that their identifiers have in BiGG, VMH, KEGG or MetaCyc, so a group may be only a fragment of its pathway.

1. Deoxyadenosine kinase, EC 2.7.1.76
   ATP + Deoxyadenosine → ADP + DAMP + H+  (cytosol)

2. Gnnuc, EC 3.2.2.8
   Guanosine + H2O → Guanine + D-Ribose  (cytosol)
   Genes: WP_015197443.1

3. Nucleoside diphosphate kinase  ATPIDP, EC 2.7.4.6
   ATP + IDP → ADP + ITP  (cytosol)
   Genes: WP_015196794.1

Genes: WP_015197443.1, WP_015196794.1